putrescine degradation IV in an organism or community that the file does not name
Subsystem of MGYG000311145.gff (ParkinsonLab/ChickenGIT_modeling), a genome-scale metabolic model of an organism or community that the file does not name. It holds 3 reactions and 4 genes.

- 2 H+ + NADH + beta-Alanine <-> H2O + NAD + 3-Aminopropanal in the cytosol. 3-aminopropanal:NAD+ oxidoreductase (EC 1.2.1.3, 1.1.1.70), encoded by MGYG000311145_19_13839_15323 or MGYG000311145_1_8151_9446. KEGG R00904; MetaNetX MNXR95748.
- H2O + NAD + 4-Aminobutanal -> 2 H+ + NADH + GABA in the cytosol. 4-aminobutanal:NAD+ 1-oxidoreductase (EC 1.2.1.3, 1.1.1.70), encoded by MGYG000311145_19_13899_15323 or MGYG000311145_1_8151_9446. KEGG R02549; MetaNetX MNXR95191.
- 2 H2O + NAD + 1-Pyrroline -> 2 H+ + NADH + GABA in the cytosol. 1-pyrroline dehydrogenase (EC 1.2.1.19, 1.5.1.35), encoded by MGYG000311145_19_13905_15338. MetaNetX MNXR114986.

Genes: MGYG000311145_19_13839_15323, MGYG000311145_1_8151_9446, MGYG000311145_19_13899_15323, MGYG000311145_19_13905_15338